One subsystem of iCTH775 (maranasgroup/iCTH669), a genome-scale metabolic model of an organism or community that the file does not name: 4 reactions and 6 genes.
The model file names no subsystems; reactions are grouped by the subsystem or pathway that their identifiers have in BiGG, VMH, KEGG or MetaCyc, so a group may be only a fragment of its pathway.

1. LL-diaminopimelate aminotransferase, EC 2.6.1.83
   LL 2 6 Diaminopimelate c + 2 Oxoglutarate c ⇌ L Glutamate c + H2O_c + H plus c + tetrahydrodipicolinate_c  (cytosol)
   Genes: CLO1313_RS03360_CDS_1 [CLO1313_RS03360]

2. Ornithine transacetylase, EC 2.3.1.35
   N Acetylornithine c + L Glutamate c ⇌ N Acetyl L glutamate c + Ornithine_c  (cytosol)
   Genes: CLO1313_RS10900_CDS_1 [CLO1313_RS10900]

3. 3-methylmalate hydratase, EC 4.2.1.35
   Citraconate_c + H2O_c ⇌ D erythro 3 Methylmalate c  (cytosol)
   Genes: CLO1313_RS14655_CDS_1 [CLO1313_RS14655] or CLO1313_RS14650_CDS_1 [CLO1313_RS14650]

4. Citramalate synthase, EC 2.3.1.182
   Acetyl CoA c + H2O_c + Pyruvate_c → Citramalate_c + CoA_c + H plus c  (cytosol)
   Genes: CLO1313_RS04395_CDS_1 [CLO1313_RS04395] or CLO1313_RS00545_CDS_1 [CLO1313_RS00545]

Subsystem: Amino Acid Metabolism